Pathway: 2-Oxocarboxylic acid metabolism - Brucella ovis
KEGG pathway bov01210
Organism: Brucella ovis (Prokaryotes > Bacteria > Alphaproteobacteria > Brucella)
Derived from the reference map by orthology, which does not show that the pathway is active here.
Class: Pathway map

2-Oxocarboxylic acids, also called 2-oxo acids and alpha-keto acids, are the most elementary set of metabolites that includes pyruvate (2-oxopropanoate), 2-oxobutanoate, oxaloacetate (2-oxosuccinate) and 2-oxoglutarate. This diagram illustrates the architecture of chain extension and modification reaction modules for 2-oxocarboxylic acids. The chain extension module RM001 is a tricarboxylic pathway where acetyl-CoA derived carbon is used to extend the chain length by one. The chain modification modules RM002 (including RM032) and RM033, together with a reductive amination step (RC00006 or RC00036), generate basic and branched-chain amino acids, respectively. The modification module RM030 is used in the biosynthesis of glucosinolates, a class of plant secondary metabolites, for conversion to oxime followed by addition of thio-glucose moiety. Furthermore, the chain extension from 2-oxoadipate to 2-oxosuberate is followed by coenzyme B biosynthesis in methonogenic archaea.

Valine/isoleucine biosynthesis, pyruvate => valine / 2-oxobutanoate => isoleucine (module M00019, complete in this genome):
(1) Pyruvate => (S)-2-Acetolactate. (S)-2-Acetolactate + CO2 <=> 2 Pyruvate (R00226, EC 2.2.1.6). Catalysed by acetolactate synthase I/II/III large subunit: ilvB (BOV_1346); acetolactate synthase I/III small subunit: ilvN (BOV_1345).
(2) (S)-2-Acetolactate <=> 3-Hydroxy-3-methyl-2-oxobutanoic acid (R05071, EC 1.1.1.86). Catalysed by ketol-acid reductoisomerase: ilvC (BOV_1337).
(3) 3-Hydroxy-3-methyl-2-oxobutanoic acid => (R)-2,3-Dihydroxy-3-methylbutanoate. (R)-2,3-Dihydroxy-3-methylbutanoate + NADP+ <=> 3-Hydroxy-3-methyl-2-oxobutanoic acid + NADPH + H+ (R04440, EC 1.1.1.86). Catalysed by ketol-acid reductoisomerase: ilvC.
  Alternative to steps 2-3: (S)-2-Acetolactate => (R)-2,3-Dihydroxy-3-methylbutanoate. (R)-2,3-Dihydroxy-3-methylbutanoate + NADP+ <=> (S)-2-Acetolactate + NADPH + H+ (R04439, EC 1.1.1.86). Catalysed by ketol-acid reductoisomerase: ilvC.
(4) (R)-2,3-Dihydroxy-3-methylbutanoate => 3-Methyl-2-oxobutanoic acid. (R)-2,3-Dihydroxy-3-methylbutanoate <=> 3-Methyl-2-oxobutanoic acid + H2O (R04441, EC 4.2.1.9). Catalysed by dihydroxy-acid dehydratase: ilvD (BOV_0097).
(5) 3-Methyl-2-oxobutanoic acid <=> L-Valine. L-Valine + 2-Oxoglutarate <=> 3-Methyl-2-oxobutanoic acid + L-Glutamate (R01214, EC 2.6.1.42). Catalysed by branched-chain amino acid aminotransferase: BOV_A0626.
(6) New starting compound: 2-Oxobutanoate => (S)-2-Aceto-2-hydroxybutanoate. Pyruvate + 2-Oxobutanoate <=> (S)-2-Aceto-2-hydroxybutanoate + CO2 (R08648, EC 2.2.1.6). Catalysed by acetolactate synthase I/II/III large subunit: ilvB; acetolactate synthase I/III small subunit: ilvN.
(7) (S)-2-Aceto-2-hydroxybutanoate <=> (R)-3-Hydroxy-3-methyl-2-oxopentanoate (R05069, EC 1.1.1.86). Catalysed by ketol-acid reductoisomerase: ilvC.
(8) (R)-3-Hydroxy-3-methyl-2-oxopentanoate => (R)-2,3-Dihydroxy-3-methylpentanoate. (R)-2,3-Dihydroxy-3-methylpentanoate + NADP+ <=> (R)-3-Hydroxy-3-methyl-2-oxopentanoate + NADPH + H+ (R05068, EC 1.1.1.86). Catalysed by ketol-acid reductoisomerase: ilvC.
(9) (R)-2,3-Dihydroxy-3-methylpentanoate => (S)-3-Methyl-2-oxopentanoic acid. (R)-2,3-Dihydroxy-3-methylpentanoate <=> (S)-3-Methyl-2-oxopentanoic acid + H2O (R05070, EC 4.2.1.9). Catalysed by dihydroxy-acid dehydratase: ilvD.
(10) (S)-3-Methyl-2-oxopentanoic acid <=> L-Isoleucine. L-Isoleucine + 2-Oxoglutarate <=> (S)-3-Methyl-2-oxopentanoic acid + L-Glutamate (R02199, EC 2.6.1.42). Catalysed by branched-chain amino acid aminotransferase: BOV_A0626.

Citrate cycle, first carbon oxidation, oxaloacetate => 2-oxoglutarate (module M00010, complete in this genome):
(1) Oxaloacetate + Acetyl-CoA => Citrate. Citrate + CoA <=> Acetyl-CoA + H2O + Oxaloacetate (R00351, EC 2.3.3.1). Catalysed by citrate synthase: gltA (BOV_1106).
(2) Citrate => Isocitrate. Citrate <=> cis-Aconitate + H2O (R01325, EC 4.2.1.3). Catalysed by aconitate hydratase: acnA (BOV_0091). Then: Isocitrate <=> cis-Aconitate + H2O (R01900, EC 4.2.1.3). Catalysed by aconitate hydratase: acnA. Alternatively: Citrate <=> Isocitrate (R01324, EC 4.2.1.3). Catalysed by aconitate hydratase: acnA.
(3) Isocitrate => 2-Oxoglutarate. Isocitrate + NADP+ <=> Oxalosuccinate + NADPH + H+ (R01899, EC 1.1.1.42). Catalysed by isocitrate dehydrogenase: BOV_1161. Then: Oxalosuccinate <=> 2-Oxoglutarate + CO2 (R00268, EC 1.1.1.42). Catalysed by isocitrate dehydrogenase: BOV_1161. Alternatively: Isocitrate + NADP+ <=> 2-Oxoglutarate + CO2 + NADPH + H+ (R00267, EC 1.1.1.42). Catalysed by isocitrate dehydrogenase: BOV_1161.

Ornithine biosynthesis, glutamate => ornithine (module M00028, complete in this genome):
(1) L-Glutamate => N-Acetyl-L-glutamate. Acetyl-CoA + L-Glutamate <=> CoA + N-Acetyl-L-glutamate (R00259, EC 2.3.1.1). Catalysed by glutamate N-acetyltransferase / amino-acid N-acetyltransferase: argJ (BOV_1868).
(2) N-Acetyl-L-glutamate => N-Acetyl-L-glutamate 5-phosphate. ATP + N-Acetyl-L-glutamate <=> ADP + N-Acetyl-L-glutamate 5-phosphate (R02649, EC 2.7.2.8). Catalysed by acetylglutamate kinase: argB (BOV_A0966).
(3) N-Acetyl-L-glutamate 5-phosphate => N-Acetyl-L-glutamate 5-semialdehyde. N-Acetyl-L-glutamate 5-semialdehyde + Orthophosphate + NADP+ <=> N-Acetyl-L-glutamate 5-phosphate + NADPH + H+ (R03443, EC 1.2.1.38). Catalysed by N-acetyl-gamma-glutamyl-phosphate reductase: argC (BOV_0783).
(4) N-Acetyl-L-glutamate 5-semialdehyde => N-Acetylornithine. N-Acetylornithine + 2-Oxoglutarate <=> N-Acetyl-L-glutamate 5-semialdehyde + L-Glutamate (R02283, EC 2.6.1.11). Catalysed by acetylornithine/N-succinyldiaminopimelate aminotransferase: BOV_0314.
(5) N-Acetylornithine => L-Ornithine. N-Acetylornithine + L-Glutamate <=> L-Ornithine + N-Acetyl-L-glutamate (R02282, EC 2.3.1.35). Catalysed by glutamate N-acetyltransferase / amino-acid N-acetyltransferase: argJ.

Leucine biosynthesis, 2-oxoisovalerate => 2-oxoisocaproate (module M00432, complete in this genome):
(1) 3-Methyl-2-oxobutanoic acid + Acetyl-CoA => alpha-Isopropylmalate. alpha-Isopropylmalate + CoA <=> Acetyl-CoA + 3-Methyl-2-oxobutanoic acid + H2O (R01213, EC 2.3.3.13). Catalysed by 2-isopropylmalate synthase: BOV_0671, leuA (BOV_1513).
(2) alpha-Isopropylmalate => (2R,3S)-3-Isopropylmalate. alpha-Isopropylmalate <=> 2-Isopropylmaleate + H2O (R03968, EC 4.2.1.33). Catalysed by 3-isopropylmalate/(R)-2-methylmalate dehydratase large subunit: leuC (BOV_1834); 3-isopropylmalate/(R)-2-methylmalate dehydratase small subunit: leuD (BOV_A0827). Then: (2R,3S)-3-Isopropylmalate <=> 2-Isopropylmaleate + H2O (R04001, EC 4.2.1.33). Catalysed by 3-isopropylmalate/(R)-2-methylmalate dehydratase large subunit: leuC; 3-isopropylmalate/(R)-2-methylmalate dehydratase small subunit: leuD.
(3) (2R,3S)-3-Isopropylmalate => 4-Methyl-2-oxopentanoate. (2R,3S)-3-Isopropylmalate + NAD+ <=> (2S)-2-Isopropyl-3-oxosuccinate + NADH + H+ (R04426, EC 1.1.1.85). Catalysed by 3-isopropylmalate dehydrogenase: leuB (BOV_A0834). Then: 4-Methyl-2-oxopentanoate + CO2 <=> (2S)-2-Isopropyl-3-oxosuccinate (R01652). Non-enzymatic.

Isoleucine biosynthesis, pyruvate => 2-oxobutanoate (module M00535, partly present):
(1) Pyruvate => (R)-2-Methylmalate. Reaction R07399. No gene is listed for this step.
(2) (R)-2-Methylmalate => 2-Methylmaleate. (R)-2-Methylmalate <=> 2-Methylmaleate + H2O (R03896, EC 4.2.1.35). Catalysed by 3-isopropylmalate/(R)-2-methylmalate dehydratase large subunit: leuC; 3-isopropylmalate/(R)-2-methylmalate dehydratase small subunit: leuD.
(3) 2-Methylmaleate => D-erythro-3-Methylmalate. 2-Methylmaleate + H2O <=> D-erythro-3-Methylmalate (R03898, EC 4.2.1.35). Catalysed by 3-isopropylmalate/(R)-2-methylmalate dehydratase large subunit: leuC; 3-isopropylmalate/(R)-2-methylmalate dehydratase small subunit: leuD.
(4) D-erythro-3-Methylmalate => 2-Oxobutanoate. 2-Oxobutanoate + CO2 + NADH + H+ <=> D-erythro-3-Methylmalate + NAD+ (R00994, EC 1.1.1.85). Catalysed by 3-isopropylmalate dehydrogenase: leuB.

Further reactions:
  L-Aspartate => 4-Phospho-L-aspartate. ATP + L-Aspartate <=> ADP + 4-Phospho-L-aspartate (R00480, EC 2.7.2.4). Catalysed by aspartate kinase: BOV_1802.
  4-Phospho-L-aspartate => L-Aspartate 4-semialdehyde. L-Aspartate 4-semialdehyde + Orthophosphate + NADP+ <=> 4-Phospho-L-aspartate + NADPH + H+ (R02291, EC 1.2.1.11). Catalysed by aspartate-semialdehyde dehydrogenase: asd (BOV_A0831).
  Links 2-Oxoglutarate + L-Phenylalanine and L-Glutamate + Phenylpyruvate. L-Phenylalanine + 2-Oxoglutarate <=> Phenylpyruvate + L-Glutamate (R00694, EC 2.6.1.1). Catalysed by aspartate aminotransferase: aspC (BOV_1448).
  Links 2-Oxoglutarate + L-Tyrosine and L-Glutamate + 3-(4-Hydroxyphenyl)pyruvate. L-Tyrosine + 2-Oxoglutarate <=> 3-(4-Hydroxyphenyl)pyruvate + L-Glutamate (R00734, EC 2.6.1.1). Catalysed by aspartate aminotransferase: aspC.
  2-Oxoglutarate => Succinyl-CoA. 2-Oxoglutarate + CoA + NAD+ <=> Succinyl-CoA + CO2 + NADH + H+ (R08549, EC 1.2.1.105). Catalysed by 2-oxoglutarate dehydrogenase E1 component: sucA (BOV_1852); dihydrolipoyl dehydrogenase: lpdA-2 (BOV_1084), lpdA-3 (BOV_1847), lpdA-1 (BOV_A0459); 2-oxoglutarate dehydrogenase E2 component (dihydrolipoamide succinyltransferase): sucB (BOV_1851).
  2-Oxoadipate => Glutaryl-CoA. 2-Oxoadipate + CoA + NAD+ <=> Glutaryl-CoA + CO2 + NADH + H+ (R01933, EC 1.2.1.-). Catalysed by dihydrolipoyl dehydrogenase: lpdA-2, lpdA-3, lpdA-1; 2-oxoglutarate dehydrogenase E2 component (dihydrolipoamide succinyltransferase): sucB.
  Pyruvate => Acetyl-CoA. Pyruvate + CoA + NAD+ <=> Acetyl-CoA + CO2 + NADH + H+ (R00209, EC 1.2.1.104). Catalysed by pyruvate dehydrogenase E1 component subunit alpha: pdhA (BOV_1087); pyruvate dehydrogenase E1 component subunit beta: pdhB (BOV_1086); dihydrolipoyl dehydrogenase: lpdA-2, lpdA-3, lpdA-1; pyruvate dehydrogenase E2 component (dihydrolipoyllysine-residue acetyltransferase): BOV_1085.
  3-Methyl-2-oxobutanoic acid => 2-Methylpropanoyl-CoA. 3-Methyl-2-oxobutanoic acid + CoA + NAD+ <=> 2-Methylpropanoyl-CoA + CO2 + NADH + H+ (R01210, EC 1.2.1.25). Catalysed by 2-oxoisovalerate dehydrogenase E1 component subunit alpha: BOV_A0455; 2-oxoisovalerate dehydrogenase E1 component subunit beta: BOV_A0456; dihydrolipoyl dehydrogenase: lpdA-2, lpdA-3, lpdA-1; 2-oxoisovalerate dehydrogenase E2 component (dihydrolipoyl transacylase): BOV_A0457; 2-oxoisovalerate dehydrogenase E1 component: BOV_A0029.
  2-Oxobutanoate <=> (S)-2-Aminobutanoate. (S)-2-Aminobutanoate + 2-Oxoglutarate <=> 2-Oxobutanoate + L-Glutamate (R10991, EC 2.6.1.42). Catalysed by branched-chain amino acid aminotransferase: BOV_A0626.
  (S)-3-Methyl-2-oxopentanoic acid => (S)-2-Methylbutanoyl-CoA. (S)-3-Methyl-2-oxopentanoic acid + CoA + NAD+ <=> (S)-2-Methylbutanoyl-CoA + CO2 + NADH + H+ (R03171, EC 1.2.1.25). Catalysed by 2-oxoisovalerate dehydrogenase E1 component subunit alpha: BOV_A0455; 2-oxoisovalerate dehydrogenase E1 component subunit beta: BOV_A0456; dihydrolipoyl dehydrogenase: lpdA-2, lpdA-3, lpdA-1; 2-oxoisovalerate dehydrogenase E2 component (dihydrolipoyl transacylase): BOV_A0457; 2-oxoisovalerate dehydrogenase E1 component: BOV_A0029.
  Oxaloacetate <=> L-Aspartate. L-Aspartate + 2-Oxoglutarate <=> Oxaloacetate + L-Glutamate (R00355, EC 2.6.1.1). Catalysed by aspartate aminotransferase: aspC.
  alpha-Isopropylmalate => (2R,3S)-3-Isopropylmalate. (2R,3S)-3-Isopropylmalate <=> alpha-Isopropylmalate (R10170, EC 4.2.1.33). Catalysed by 3-isopropylmalate/(R)-2-methylmalate dehydratase large subunit: leuC; 3-isopropylmalate/(R)-2-methylmalate dehydratase small subunit: leuD.
  (2R,3S)-3-Isopropylmalate => 4-Methyl-2-oxopentanoate. (2R,3S)-3-Isopropylmalate + NAD+ <=> 4-Methyl-2-oxopentanoate + CO2 + NADH + H+ (R10052, EC 1.1.1.85). Catalysed by 3-isopropylmalate dehydrogenase: leuB.
  4-Methyl-2-oxopentanoate <=> L-Leucine. L-Leucine + 2-Oxoglutarate <=> 4-Methyl-2-oxopentanoate + L-Glutamate (R01090, EC 2.6.1.42). Catalysed by branched-chain amino acid aminotransferase: BOV_A0626.
  4-Methyl-2-oxopentanoate => 3-Methylbutanoyl-CoA. 4-Methyl-2-oxopentanoate + CoA + NAD+ <=> 3-Methylbutanoyl-CoA + CO2 + NADH + H+ (R01651, EC 1.2.1.25). Catalysed by 2-oxoisovalerate dehydrogenase E1 component subunit alpha: BOV_A0455; 2-oxoisovalerate dehydrogenase E1 component subunit beta: BOV_A0456; dihydrolipoyl dehydrogenase: lpdA-2, lpdA-3, lpdA-1; 2-oxoisovalerate dehydrogenase E2 component (dihydrolipoyl transacylase): BOV_A0457; 2-oxoisovalerate dehydrogenase E1 component: BOV_A0029.
  2-(2'-Methylthio)ethylmalic acid <=> 3-(2'-Methylthio)ethylmalic acid (R08620, EC 4.2.1.170). Catalysed by 3-isopropylmalate/(R)-2-methylmalate dehydratase large subunit: leuC.
  Links 2-Oxo-5-methylthiopentanoic acid and Homomethionine. 2-Oxo-5-methylthiopentanoic acid + L-Amino acid <=> Homomethionine + 2-Oxo acid (R08622, EC 2.6.1.-). Catalysed by branched-chain amino acid aminotransferase: BOV_A0626.
  2-(3'-Methylthio)propylmalic acid <=> 3-(3'-Methylthio)propylmalic acid (R08624, EC 4.2.1.170). Catalysed by 3-isopropylmalate/(R)-2-methylmalate dehydratase large subunit: leuC.
  Links 2-Oxo-6-methylthiohexanoic acid and Dihomomethionine. 2-Oxo-6-methylthiohexanoic acid + L-Amino acid <=> Dihomomethionine + 2-Oxo acid (R08626, EC 2.6.1.-). Catalysed by branched-chain amino acid aminotransferase: BOV_A0626.
  2-(4'-Methylthio)butylmalic acid <=> 3-(4'-Methylthio)butylmalic acid (R08628, EC 4.2.1.170). Catalysed by 3-isopropylmalate/(R)-2-methylmalate dehydratase large subunit: leuC.
  2-(5'-Methylthio)pentylmalic acid <=> 3-(5'-Methylthio)pentylmalic acid (R08634, EC 4.2.1.170). Catalysed by 3-isopropylmalate/(R)-2-methylmalate dehydratase large subunit: leuC.
  2-(6'-Methylthio)hexylmalic acid <=> 3-(6'-Methylthio)hexylmalic acid (R08641, EC 4.2.1.170). Catalysed by 3-isopropylmalate/(R)-2-methylmalate dehydratase large subunit: leuC.
  2-(7'-Methylthio)heptylmalic acid <=> 3-(7'-Methylthio)heptylmalic acid (R08645, EC 4.2.1.170). Catalysed by 3-isopropylmalate/(R)-2-methylmalate dehydratase large subunit: leuC.

Modules complete in this genome:
  Valine/isoleucine biosynthesis, pyruvate => valine / 2-oxobutanoate => isoleucine (M00019)
  Ornithine biosynthesis, glutamate => ornithine (M00028)
  Citrate cycle, first carbon oxidation, oxaloacetate => 2-oxoglutarate (M00010)
  Citrate cycle, second carbon oxidation, 2-oxoglutarate => oxaloacetate (M00011)
  Leucine biosynthesis, 2-oxoisovalerate => 2-oxoisocaproate (M00432)
  Pyruvate oxidation, pyruvate => acetyl-CoA (M00307)
